# Nucleotide metabolism - Thermus thermophilus SG0.5JP17-16
KEGG pathway tts01232
Organism: Thermus thermophilus SG0.5JP17-16 (Prokaryotes > Bacteria > Deinococcota > Thermus)
The steps and any description are KEGG's general ones. This genome's genes are matched to them by orthology.
Class: Pathway map

Deoxyribonucleotide biosynthesis, ADP/GDP/CDP/UDP => dATP/dGTP/dCTP/dUTP (module M00053, complete in this genome):
(1) ADP => dADP. dADP + Thioredoxin disulfide + H2O <=> Thioredoxin + ADP (R02017, EC 1.17.4.1). Catalysed by ribonucleoside-diphosphate reductase alpha chain: Ththe16_0311, Ththe16_1990; ribonucleoside-diphosphate reductase beta chain: Ththe16_1989.
(2) dADP <=> dATP. ATP + dADP <=> ADP + dATP (R01137, EC 2.7.4.6). Catalysed by nucleoside-diphosphate kinase: Ththe16_0203.
(3) New starting compound: GDP => dGDP. dGDP + Thioredoxin disulfide + H2O <=> GDP + Thioredoxin (R02019, EC 1.17.4.1). Catalysed by ribonucleoside-diphosphate reductase alpha chain: Ththe16_0311, Ththe16_1990; ribonucleoside-diphosphate reductase beta chain: Ththe16_1989.
(4) dGDP <=> dGTP. ATP + dGDP <=> ADP + dGTP (R01857, EC 2.7.4.6). Catalysed by nucleoside-diphosphate kinase: Ththe16_0203.
(5) New starting compound: CDP => dCDP. dCDP + Thioredoxin disulfide + H2O <=> Thioredoxin + CDP (R02024, EC 1.17.4.1). Catalysed by ribonucleoside-diphosphate reductase alpha chain: Ththe16_0311, Ththe16_1990; ribonucleoside-diphosphate reductase beta chain: Ththe16_1989.
(6) dCDP <=> dCTP. ATP + dCDP <=> ADP + dCTP (R02326, EC 2.7.4.6). Catalysed by nucleoside-diphosphate kinase: Ththe16_0203.
(7) New starting compound: UDP <=> dUDP. dUDP + Thioredoxin disulfide + H2O <=> Thioredoxin + UDP (R02018, EC 1.17.4.1). Catalysed by ribonucleoside-diphosphate reductase alpha chain: Ththe16_0311, Ththe16_1990; ribonucleoside-diphosphate reductase beta chain: Ththe16_1989.
(8) dUDP <=> dUTP. ATP + dUDP <=> ADP + dUTP (R02331, EC 2.7.4.6). Catalysed by nucleoside-diphosphate kinase: Ththe16_0203.

Guanine ribonucleotide biosynthesis, IMP => GDP,GTP (module M00050, complete in this genome):
(1) IMP => Xanthosine 5'-phosphate. IMP + NAD+ + H2O <=> Xanthosine 5'-phosphate + NADH + H+ (R01130, EC 1.1.1.205). Catalysed by IMP dehydrogenase: Ththe16_0432.
(2) Xanthosine 5'-phosphate => GMP. ATP + Xanthosine 5'-phosphate + Ammonia <=> AMP + Diphosphate + GMP (R01230, EC 6.3.5.2). Catalysed by GMP synthase (glutamine-hydrolysing): Ththe16_1570. Alternatively: ATP + Xanthosine 5'-phosphate + L-Glutamine + H2O <=> AMP + Diphosphate + GMP + L-Glutamate (R01231, EC 6.3.5.2). Catalysed by GMP synthase (glutamine-hydrolysing): Ththe16_1570.
(3) GMP <=> GDP. ATP + GMP <=> ADP + GDP (R00332, EC 2.7.4.8). Catalysed by guanylate kinase: Ththe16_1580.
(4) GDP <=> GTP. ATP + GDP <=> ADP + GTP (R00330, EC 2.7.4.6). Catalysed by nucleoside-diphosphate kinase: Ththe16_0203.

Pyrimidine ribonucleotide biosynthesis, UMP => UDP/UTP,CDP/CTP (module M00052, complete in this genome):
(1) UMP <=> UDP. ATP + UMP <=> ADP + UDP (R00158, EC 2.7.4.22). Catalysed by uridylate kinase: Ththe16_0864.
(2) UDP <=> UTP. ATP + UDP <=> ADP + UTP (R00156, EC 2.7.4.6). Catalysed by nucleoside-diphosphate kinase: Ththe16_0203.
(3) UTP => CTP. ATP + UTP + Ammonia <=> ADP + Orthophosphate + CTP (R00571, EC 6.3.4.2). Catalysed by CTP synthase: Ththe16_1478. Alternatively: ATP + UTP + L-Glutamine + H2O <=> ADP + Orthophosphate + CTP + L-Glutamate (R00573, EC 6.3.4.2). Catalysed by CTP synthase: Ththe16_1478.
(4) CTP <=> CDP. ATP + CDP <=> ADP + CTP (R00570, EC 2.7.4.6). Catalysed by nucleoside-diphosphate kinase: Ththe16_0203.

Adenine ribonucleotide biosynthesis, IMP => ADP,ATP (module M00049, complete in this genome):
(1) IMP => N6-(1,2-Dicarboxyethyl)-AMP. GTP + IMP + L-Aspartate <=> GDP + Orthophosphate + N6-(1,2-Dicarboxyethyl)-AMP (R01135, EC 6.3.4.4). Catalysed by adenylosuccinate synthase: Ththe16_0169.
(2) N6-(1,2-Dicarboxyethyl)-AMP => AMP. N6-(1,2-Dicarboxyethyl)-AMP <=> Fumarate + AMP (R01083, EC 4.3.2.2). Catalysed by adenylosuccinate lyase: Ththe16_1533.
(3) AMP <=> ADP. ATP + AMP <=> 2 ADP (R00127, EC 2.7.4.3). Catalysed by adenylate kinase: Ththe16_1689.
(4) ADP <=> ATP. ATP + NDP <=> ADP + Nucleoside triphosphate (R00331, EC 2.7.4.6). Catalysed by nucleoside-diphosphate kinase: Ththe16_0203.

Pyrimidine deoxyribonucleotide biosynthesis, UDP => dTTP (module M00938, partly present):
(1) UDP <=> dUDP. Reaction R02018 (Ththe16_0311, Ththe16_1990, Ththe16_1989), as in step 7 of module M00053.
(2) dUDP <=> dUTP. Reaction R02331 (Ththe16_0203), as in step 8 of module M00053.
(3) dUTP => dUMP. Reaction R02100. No gene is listed for this step.
(4) dUMP => dTMP. 5,10-Methylenetetrahydrofolate + dUMP + NADPH + H+ <=> Tetrahydrofolate + dTMP + NADP+ (R06613, EC 2.1.1.148). Catalysed by thymidylate synthase (FAD): Ththe16_1106.
(5) dTMP => dTDP. ATP + dTMP <=> ADP + dTDP (R02094, EC 2.7.4.9). Catalysed by dTMP kinase: Ththe16_1627.
(6) dTDP <=> dTTP. ATP + dTDP <=> ADP + dTTP (R02093, EC 2.7.4.6). Catalysed by nucleoside-diphosphate kinase: Ththe16_0203.

Adenine ribonucleotide degradation, AMP => Urate (module M00958, partly present):
(1) AMP => IMP. Reaction R00181. No gene is listed for this step.
(2) IMP => Inosine. IMP + H2O <=> Inosine + Orthophosphate (R01126, EC 3.1.3.5). Catalysed by 5'/3'-nucleotidase: Ththe16_0019, Ththe16_2297; 5'-nucleotidase / UDP-sugar diphosphatase: Ththe16_1340.
(3) From the substrate of step 1: AMP => Adenosine. AMP + H2O <=> Adenosine + Orthophosphate (R00183, EC 3.1.3.5). Catalysed by 5'/3'-nucleotidase: Ththe16_0019, Ththe16_2297; 5'-nucleotidase / UDP-sugar diphosphatase: Ththe16_1340.
(4) Adenosine => Inosine. Adenosine + H2O <=> Inosine + Ammonia (R01560, EC 3.5.4.4). Catalysed by purine-nucleoside/S-methyl-5'-thioadenosine phosphorylase / adenosine deaminase: Ththe16_0018.
(5) Inosine <=> Hypoxanthine. Inosine + Orthophosphate <=> Hypoxanthine + alpha-D-Ribose 1-phosphate (R01863, EC 2.4.2.1). Catalysed by purine-nucleoside phosphorylase: Ththe16_0564; purine-nucleoside phosphorylase: Ththe16_1446; purine-nucleoside/S-methyl-5'-thioadenosine phosphorylase / adenosine deaminase: Ththe16_0018.
(6) Hypoxanthine => Xanthine. Reaction R01768 or R01769. No gene is listed for this step.
(7) Xanthine => Urate. Reaction R02103 or R02107. No gene is listed for this step.

Guanine ribonucleotide degradation, GMP => Urate (module M00959, partly present):
(1) GMP => Guanosine. GMP + H2O <=> Guanosine + Orthophosphate (R01227, EC 3.1.3.5). Catalysed by 5'/3'-nucleotidase: Ththe16_0019, Ththe16_2297; 5'-nucleotidase / UDP-sugar diphosphatase: Ththe16_1340.
(2) Guanosine <=> Guanine. Guanosine + Orthophosphate <=> Guanine + alpha-D-Ribose 1-phosphate (R02147, EC 2.4.2.1). Catalysed by purine-nucleoside phosphorylase: Ththe16_0564; purine-nucleoside phosphorylase: Ththe16_1446; purine-nucleoside/S-methyl-5'-thioadenosine phosphorylase / adenosine deaminase: Ththe16_0018.
(3) Guanine => Xanthine. Reaction R01676. No gene is listed for this step.
(4) Xanthine => Urate. Reaction R02103 or R02107. No gene is listed for this step.

Further reactions:
* Hypoxanthine => IMP. IMP + Diphosphate <=> Hypoxanthine + 5-Phospho-alpha-D-ribose 1-diphosphate (R01132, EC 2.4.2.8). Catalysed by hypoxanthine phosphoribosyltransferase: Ththe16_0171.
* dGTP => Deoxyguanosine. dGTP + H2O <=> Deoxyguanosine + Triphosphate (R01856, EC 3.1.5.1). Catalysed by dGTPase: Ththe16_0411.
* dGMP => Deoxyguanosine. dGMP + H2O <=> Deoxyguanosine + Orthophosphate (R01968, EC 3.1.3.5). Catalysed by 5'/3'-nucleotidase: Ththe16_0019, Ththe16_2297; 5'-nucleotidase / UDP-sugar diphosphatase: Ththe16_1340.
* Deoxyguanosine <=> Guanine. Deoxyguanosine + Orthophosphate <=> Guanine + 2-Deoxy-D-ribose 1-phosphate (R01969, EC 2.4.2.1). Catalysed by purine-nucleoside phosphorylase: Ththe16_0564; purine-nucleoside phosphorylase: Ththe16_1446.
* Guanine => GMP. GMP + Diphosphate <=> Guanine + 5-Phospho-alpha-D-ribose 1-diphosphate (R01229, EC 2.4.2.8). Catalysed by hypoxanthine phosphoribosyltransferase: Ththe16_0171.
* dGMP <=> dGDP. ATP + dGMP <=> ADP + dGDP (R02090, EC 2.7.4.8). Catalysed by guanylate kinase: Ththe16_1580.
* Uracil => UMP. UMP + Diphosphate <=> Uracil + 5-Phospho-alpha-D-ribose 1-diphosphate (R00966, EC 2.4.2.9). Catalysed by uracil phosphoribosyltransferase: Ththe16_1323; pyrimidine operon attenuation protein / uracil phosphoribosyltransferase: Ththe16_0785.
* UMP => Uridine. UMP + H2O <=> Uridine + Orthophosphate (R00963, EC 3.1.3.5). Catalysed by 5'/3'-nucleotidase: Ththe16_0019, Ththe16_2297; 5'-nucleotidase / UDP-sugar diphosphatase: Ththe16_1340.
* Uridine => UMP. ATP + Uridine <=> ADP + UMP (R00964, EC 2.7.1.48). Catalysed by uridine kinase: Ththe16_0580.
* Uridine => UMP. GTP + Uridine <=> GDP + UMP (R00968, EC 2.7.1.48). Catalysed by uridine kinase: Ththe16_0580.
* CMP => Cytidine. CMP + H2O <=> Cytidine + Orthophosphate (R00511, EC 3.1.3.5). Catalysed by 5'/3'-nucleotidase: Ththe16_0019, Ththe16_2297; 5'-nucleotidase / UDP-sugar diphosphatase: Ththe16_1340.
* Cytidine => CMP. ATP + Cytidine <=> ADP + CMP (R00513, EC 2.7.1.48). Catalysed by uridine kinase: Ththe16_0580.
* CMP <=> CDP. ATP + CMP <=> ADP + CDP (R00512, EC 2.7.4.25). Catalysed by CMP/dCMP kinase: Ththe16_0458.
* Cytidine => CMP. GTP + Cytidine <=> GDP + CMP (R00517, EC 2.7.1.48). Catalysed by uridine kinase: Ththe16_0580.
* Cytidine => Uridine. Cytidine + H2O <=> Uridine + Ammonia (R01878, EC 3.5.4.5). Catalysed by cytidine deaminase: Ththe16_0746.
* dUMP => dUDP. ATP + dUMP <=> ADP + dUDP (R02098, EC 2.7.4.9). Catalysed by dTMP kinase: Ththe16_1627.
* dUMP => Deoxyuridine. dUMP + H2O <=> Deoxyuridine + Orthophosphate (R02102, EC 3.1.3.5). Catalysed by 5'/3'-nucleotidase: Ththe16_0019, Ththe16_2297; 5'-nucleotidase / UDP-sugar diphosphatase: Ththe16_1340.
* dCMP => Deoxycytidine. dCMP + H2O <=> Deoxycytidine + Orthophosphate (R01664, EC 3.1.3.5). Catalysed by 5'/3'-nucleotidase: Ththe16_0019, Ththe16_2297; 5'-nucleotidase / UDP-sugar diphosphatase: Ththe16_1340.
* dCMP <=> dCDP. ATP + dCMP <=> ADP + dCDP (R01665, EC 2.7.4.25). Catalysed by CMP/dCMP kinase: Ththe16_0458.
* Deoxycytidine => Deoxyuridine. Deoxycytidine + H2O <=> Deoxyuridine + Ammonia (R02485, EC 3.5.4.5). Catalysed by cytidine deaminase: Ththe16_0746.
* dCTP => dUTP. dCTP + H2O <=> dUTP + Ammonia (R02325, EC 3.5.4.13). Catalysed by dCTP deaminase: Ththe16_0256.
* dTMP => Thymidine. dTMP + H2O <=> Thymidine + Orthophosphate (R01569, EC 3.1.3.5). Catalysed by 5'/3'-nucleotidase: Ththe16_0019, Ththe16_2297; 5'-nucleotidase / UDP-sugar diphosphatase: Ththe16_1340.
* dTTP => dTMP. dTTP + H2O <=> dTMP + Diphosphate (R11323, EC 3.6.1.-). Catalysed by nucleoside triphosphate pyrophosphatase: Ththe16_1203.
* Adenosine <=> Adenine. Adenosine + Orthophosphate <=> Adenine + alpha-D-Ribose 1-phosphate (R01561, EC 2.4.2.1). Catalysed by purine-nucleoside phosphorylase: Ththe16_0564; purine-nucleoside phosphorylase: Ththe16_1446; purine-nucleoside/S-methyl-5'-thioadenosine phosphorylase / adenosine deaminase: Ththe16_0018.
* Xanthine => Xanthosine 5'-phosphate. Xanthosine 5'-phosphate + Diphosphate <=> Xanthine + 5-Phospho-alpha-D-ribose 1-diphosphate (R02142, EC 2.4.2.8). Catalysed by hypoxanthine phosphoribosyltransferase: Ththe16_0171.
* Xanthosine 5'-phosphate => Xanthosine. Xanthosine 5'-phosphate + H2O <=> Xanthosine + Orthophosphate (R02719, EC 3.1.3.5). Catalysed by 5'/3'-nucleotidase: Ththe16_0019, Ththe16_2297; 5'-nucleotidase / UDP-sugar diphosphatase: Ththe16_1340.
* Xanthosine <=> Xanthine. Xanthosine + Orthophosphate <=> Xanthine + alpha-D-Ribose 1-phosphate (R02297, EC 2.4.2.1). Catalysed by purine-nucleoside phosphorylase: Ththe16_0564; purine-nucleoside phosphorylase: Ththe16_1446.
* UTP => UMP. UTP + H2O <=> UMP + Diphosphate (R00662, EC 3.6.1.-). Catalysed by nucleoside triphosphate pyrophosphatase: Ththe16_1203.
* CTP => CMP. CTP + H2O <=> CMP + Diphosphate (R00515, EC 3.6.1.-). Catalysed by nucleoside triphosphate pyrophosphatase: Ththe16_1203.
* XTP => Xanthosine 5'-phosphate. XTP + H2O <=> Xanthosine 5'-phosphate + Diphosphate (R02720, EC 3.6.1.66). Catalysed by XTP/dITP diphosphohydrolase: Ththe16_1671.
* dIDP <=> dITP. ATP + dIDP <=> ADP + dITP (R03530, EC 2.7.4.6). Catalysed by nucleoside-diphosphate kinase: Ththe16_0203.
* dITP => 2'-Deoxyinosine 5'-phosphate. dITP + H2O <=> 2'-Deoxyinosine 5'-phosphate + Diphosphate (R03531, EC 3.6.1.66). Catalysed by XTP/dITP diphosphohydrolase: Ththe16_1671.
* 2'-Deoxyinosine 5'-phosphate => Deoxyinosine. 2'-Deoxyinosine 5'-phosphate + H2O <=> Deoxyinosine + Orthophosphate (R12958, EC 3.1.3.5). Catalysed by 5'/3'-nucleotidase: Ththe16_0019, Ththe16_2297; 5'-nucleotidase / UDP-sugar diphosphatase: Ththe16_1340.
* Deoxyinosine <=> Hypoxanthine. Deoxyinosine + Orthophosphate <=> Hypoxanthine + 2-Deoxy-D-ribose 1-phosphate (R02748, EC 2.4.2.1). Catalysed by purine-nucleoside phosphorylase: Ththe16_0564; purine-nucleoside phosphorylase: Ththe16_1446.
* IDP <=> ITP. ATP + IDP <=> ADP + ITP (R00722, EC 2.7.4.6). Catalysed by nucleoside-diphosphate kinase: Ththe16_0203.
* dAMP <=> dADP. ATP + dAMP <=> ADP + dADP (R01547, EC 2.7.4.3). Catalysed by adenylate kinase: Ththe16_1689.
* dAMP => Deoxyadenosine. dAMP + H2O <=> Deoxyadenosine + Orthophosphate (R02088, EC 3.1.3.5). Catalysed by 5'/3'-nucleotidase: Ththe16_0019, Ththe16_2297; 5'-nucleotidase / UDP-sugar diphosphatase: Ththe16_1340.
* Deoxyadenosine <=> Adenine. Deoxyadenosine + Orthophosphate <=> Adenine + 2-Deoxy-D-ribose 1-phosphate (R02557, EC 2.4.2.1). Catalysed by purine-nucleoside phosphorylase: Ththe16_0564; purine-nucleoside phosphorylase: Ththe16_1446.

Modules complete in this genome:
* Adenine ribonucleotide biosynthesis, IMP => ADP,ATP (M00049)
* Guanine ribonucleotide biosynthesis, IMP => GDP,GTP (M00050)
* Pyrimidine ribonucleotide biosynthesis, UMP => UDP/UTP,CDP/CTP (M00052)
* Deoxyribonucleotide biosynthesis, ADP/GDP/CDP/UDP => dATP/dGTP/dCTP/dUTP (M00053)
